Beta oxidation of odd-chain fatty acids (mitochondrial) in Homo sapiens
Subsystem of blankName (saracardoso/Metabolic_Models), a genome-scale metabolic model of Homo sapiens. It holds 38 reactions and 12 genes.

- FAD + heneicosanoyl-CoA => (2E)-heneicosenoyl-CoA + FADH2 in the mitochondria. MAR03170 (EC 1.3.8.7, 1.3.8.8, 1.3.8.9, 1.3.99.-), encoded by ACADVL or ACADL or ACADM or ACAD9.
- (2E)-heneicosenoyl-CoA + H2O => 3-hydroxyheneicosanoyl-CoA in the mitochondria. MAR03171 (EC 4.2.1.17), encoded by HADHA and EHHADH and ECHS1.
- 3-hydroxyheneicosanoyl-CoA + NAD+ => 3-oxoheneicosanoyl-CoA + H+ + NADH in the mitochondria. MAR03172 (EC 1.1.1.35, 1.1.1.211), encoded by HSD17B10 and HADHA and HADH.
- 3-oxoheneicosanoyl-CoA + CoA => acetyl-CoA + nonadecanoyl-CoA in the mitochondria. MAR03173 (EC 2.3.1.16, 1.1.1.211), encoded by HADHA and HADHB and ACAA2.
- FAD + nonadecanoyl-CoA => (2E)-nonadecenoyl-CoA + FADH2 in the mitochondria. MAR03174 (EC 1.3.8.7, 1.3.8.8, 1.3.8.9, 1.3.99.-), encoded by ACADVL or ACADL or ACADM or ACAD9.
- (2E)-nonadecenoyl-CoA + H2O => 3-hydroxynonadecanoyl-CoA in the mitochondria. MAR03175 (EC 4.2.1.17), encoded by HADHA and EHHADH and ECHS1.
- 3-hydroxynonadecanoyl-CoA + NAD+ => 3-oxononadecanoyl-CoA + H+ + NADH in the mitochondria. MAR03176 (EC 1.1.1.35, 1.1.1.211), encoded by HSD17B10 and HADHA and HADH.
- 3-oxononadecanoyl-CoA + CoA => acetyl-CoA + heptadecanoyl-CoA in the mitochondria. MAR03177 (EC 2.3.1.16, 1.1.1.211), encoded by HADHA and HADHB and ACAA2.
- FAD + heptadecanoyl-CoA => (2E)-heptadecenoyl-CoA + FADH2 in the mitochondria. MAR03178 (EC 1.3.8.7, 1.3.8.8, 1.3.8.9, 1.3.99.-), encoded by ACADVL or ACADL or ACADM or ACAD9.
- (2E)-heptadecenoyl-CoA + H2O => 3-hydroxyheptadecanoyl-CoA in the mitochondria. MAR03179 (EC 4.2.1.17), encoded by HADHA and EHHADH and ECHS1.
- 3-hydroxyheptadecanoyl-CoA + NAD+ => 3-oxoheptadecanoyl-CoA + H+ + NADH in the mitochondria. MAR03180 (EC 1.1.1.35, 1.1.1.211), encoded by HSD17B10 and HADHA and HADH.
- 3-oxoheptadecanoyl-CoA + CoA => acetyl-CoA + pentadecanoyl-CoA in the mitochondria. MAR03181 (EC 2.3.1.16, 1.1.1.211), encoded by HADHA and HADHB and ACAA2.
- FAD + pentadecanoyl-CoA => (2E)-pentadecenoyl-CoA + FADH2 in the mitochondria. MAR03182 (EC 1.3.8.7, 1.3.8.8, 1.3.8.9, 1.3.99.-), encoded by ACADVL or ACADL or ACADM or ACAD9.
- (2E)-pentadecenoyl-CoA + H2O => 3-hydroxypentadecanoyl-CoA in the mitochondria. MAR03183 (EC 4.2.1.17), encoded by HADHA and EHHADH and ECHS1.
- 3-hydroxypentadecanoyl-CoA + NAD+ => 3-oxopentadecanoyl-CoA + H+ + NADH in the mitochondria. MAR03184 (EC 1.1.1.35, 1.1.1.211), encoded by HSD17B10 and HADHA and HADH.
- 3-oxopentadecanoyl-CoA + CoA => acetyl-CoA + tridecanoyl-CoA in the mitochondria. MAR03185 (EC 2.3.1.16, 1.1.1.211), encoded by HADHA and HADHB and ACAA2.
- FAD + tridecanoyl-CoA => (2E)-tridecenoyl-CoA + FADH2 in the mitochondria. MAR03186 (EC 1.3.8.7, 1.3.8.8, 1.3.8.9, 1.3.99.-), encoded by ACADVL or ACADL or ACADM or ACAD9.
- (2E)-tridecenoyl-CoA + H2O => 3-hydroxytridecanoyl-CoA in the mitochondria. MAR03187 (EC 4.2.1.17), encoded by HADHA and EHHADH and ECHS1.
- 3-hydroxytridecanoyl-CoA + NAD+ => 3-oxotridecanoyl-CoA + H+ + NADH in the mitochondria. MAR03188 (EC 1.1.1.35, 1.1.1.211), encoded by HSD17B10 and HADHA and HADH.
- 3-oxotridecanoyl-CoA + CoA => acetyl-CoA + undecanoyl-CoA in the mitochondria. MAR03189 (EC 2.3.1.16, 1.1.1.211), encoded by HADHA and HADHB and ACAA2.
- FAD + undecanoyl-CoA => (2E)-undecenoyl-CoA + FADH2 in the mitochondria. MAR03190 (EC 1.3.8.7, 1.3.99.-), encoded by ACADM or ACAD9.
- (2E)-undecenoyl-CoA + H2O => 3-hydroxyundecanoyl-CoA in the mitochondria. MAR03191 (EC 4.2.1.17), encoded by HADHA and EHHADH and ECHS1.
- 3-hydroxyundecanoyl-CoA + NAD+ => 3-oxoundecanoyl-CoA + H+ + NADH in the mitochondria. MAR03192 (EC 1.1.1.35, 1.1.1.211), encoded by HSD17B10 and HADHA and HADH.
- 3-oxoundecanoyl-CoA + CoA => acetyl-CoA + nonanoyl-CoA in the mitochondria. MAR03193 (EC 2.3.1.16, 1.1.1.211), encoded by HADHA and HADHB and ACAA2.
- FAD + nonanoyl-CoA => (2E)-nonenoyl-CoA + FADH2 in the mitochondria. MAR03194 (EC 1.3.8.7, 1.3.99.-), encoded by ACADM or ACAD9.
- (2E)-nonenoyl-CoA + H2O => 3-hydroxynonanoyl-CoA in the mitochondria. MAR03195 (EC 4.2.1.17), encoded by HADHA and EHHADH and ECHS1.
- 3-hydroxynonanoyl-CoA + NAD+ => 3-oxononanoyl-CoA + H+ + NADH in the mitochondria. MAR03196 (EC 1.1.1.35, 1.1.1.211), encoded by HSD17B10 and HADHA and HADH.
- 3-oxononanoyl-CoA + CoA => acetyl-CoA + heptanoyl-CoA in the mitochondria. MAR03197 (EC 2.3.1.16, 1.1.1.211), encoded by HADHA and HADHB and ACAA2.
- FAD + heptanoyl-CoA => (2E)-heptenoyl-CoA + FADH2 in the mitochondria. MAR03198 (EC 1.3.8.7, 1.3.99.-), encoded by ACADM or ACAD9.
- (2E)-heptenoyl-CoA + H2O => 3-hydroxyheptanoyl-CoA in the mitochondria. MAR03199 (EC 4.2.1.17), encoded by HADHA and EHHADH and ECHS1.
- 3-hydroxyheptanoyl-CoA + NAD+ => 3-oxoheptanoyl-CoA + H+ + NADH in the mitochondria. MAR03200 (EC 1.1.1.35, 1.1.1.211), encoded by HSD17B10 and HADHA and HADH.
- 3-oxoheptanoyl-CoA + CoA => acetyl-CoA + pentanoyl-CoA in the mitochondria. MAR03201 (EC 2.3.1.16, 1.1.1.211), encoded by HADHA and HADHB and ACAA2.
- FAD + pentanoyl-CoA => (2E)-pentenoyl-CoA + FADH2 in the mitochondria. MAR03202 (EC 1.3.8.5), encoded by ACADSB.
- (2E)-pentenoyl-CoA + H2O => 3-hydroxypentanoyl-CoA in the mitochondria. MAR03203 (EC 4.2.1.17), encoded by HADHA and EHHADH and ECHS1.
- 3-hydroxypentanoyl-CoA + NAD+ => 3-oxopentanoyl-CoA + H+ + NADH in the mitochondria. MAR03204 (EC 1.1.1.35, 1.1.1.211), encoded by HSD17B10 and HADHA and HADH.
- 3-oxopentanoyl-CoA + CoA => acetyl-CoA + propanoyl-CoA in the mitochondria. MAR03205 (EC 2.3.1.16, 1.1.1.211), encoded by HADHA and HADHB and ACAA2. KEGG R00927.
- (10Z)-heptadecenoyl-CoA + 7 CoA + 6 FAD + 7 H2O + 7 NAD+ => 7 acetyl-CoA + 6 FADH2 + 7 H+ + 7 NADH + propanoyl-CoA in the mitochondria. MAR03396, no gene assigned.
- 9-heptadecenoyl-CoA + 7 CoA + 6 FAD + 7 H2O + 7 NAD+ => 7 acetyl-CoA + 6 FADH2 + 7 H+ + 7 NADH + propanoyl-CoA in the mitochondria. MAR03397, no gene assigned.